photorespiration II in an organism or community that the file does not name
Subsystem of LPlantarum (Anna-cell/mimeco), a genome-scale metabolic model of an organism or community that the file does not name. It holds 6 reactions and 7 genes.

1. Glycolate:NAD+ oxidoreductase, EC 1.1.1.29
   NAD + Glycolate => H+ + NADH + Glyoxalate  (cytosol)
   Genes: WP_003640741.1 or WP_003641121.1 or WP_003643973.1

2. D-Glycerate:NAD+ 2-oxidoreductase, EC 1.1.1.29
   NAD + Glycerate <=> H+ + NADH + Hydroxypyruvate  (cytosol)
   Genes: WP_003640741.1 or WP_003641121.1

3. ATP:(R)-glycerate 2-phosphotransferase, EC 2.7.1.31
   ATP + Glycerate => H+ + ADP + 2-Phospho-D-glycerate  (cytosol)
   Genes: WP_089178270.1

4. 2-Phospho-D-glycerate 2,3-phosphomutase, EC 5.4.2.11, 3.1.3.13
   2-Phospho-D-glycerate <=> 3-Phosphoglycerate  (cytosol)
   Genes: WP_003640923.1 or WP_003642405.1

5. 5,10-Methylenetetrahydrofolate:glycine hydroxymethyltransferase, EC 2.1.2.1
   H2O + Glycine + 5-10-Methylenetetrahydrofolate <=> L-Serine + Tetrahydrofolate  (cytosol)
   Genes: WP_003641436.1

6. 5,10-methylenetetrahydromethanopterin:glycine hydroxymethyltransferase, EC 2.1.2.1
   L-Serine + H4MPT => H2O + Glycine + 5,10-Methylenetetrahydromethanopterin  (cytosol)
   Genes: WP_003641436.1 Closed in the default model.

Genes: WP_003640741.1, WP_003641121.1, WP_003643973.1, WP_003641436.1, WP_003640923.1, WP_003642405.1, WP_089178270.1